Transport, periplasmatic in Escherichia coli O111 H11 str CVM9534 (part 4 of 6)
Subsystem of AGORA2 Escherichia coli O111 H11 str CVM9534, a genome-scale metabolic model of Escherichia coli O111 H11 str CVM9534, version 2.01. It holds 1140 reactions.

- ATP [cytosol] + Glycyl-L-asparagine [periplasm] + H2O [cytosol] → ADP [cytosol] + Glycyl-L-asparagine [cytosol] + H+ [cytosol] + phosphate [cytosol]. Glycyl-L-asparagine transport via ABC system, periplasmatic, no gene assigned.
- Glycyl-L-aspartate [extracellular space] ⇌ Glycyl-L-aspartate [periplasm]. Glycyl-L-aspartate diffusion extracellular to periplasm, no gene assigned.
- ATP [cytosol] + Glycyl-L-aspartate [periplasm] + H2O [cytosol] → ADP [cytosol] + Glycyl-L-aspartate [cytosol] + H+ [cytosol] + phosphate [cytosol]. Glycyl-L-aspartate transport via ABC system, periplasmatic, no gene assigned.
- glycine betaine [extracellular space] ⇌ glycine betaine [periplasm]. glycine betaine diffusion extracellular to periplasm, no gene assigned.
- ATP [cytosol] + glycine betaine [periplasm] + H2O [cytosol] → ADP [cytosol] + glycine betaine [cytosol] + H+ [cytosol] + phosphate [cytosol]. Glycine betaine transport via ABC system, periplasmatic, no gene assigned.
- glycine betaine [periplasm] + H+ [periplasm] ⇌ glycine betaine [cytosol] + H+ [cytosol]. Glycine betaine transport via proton symport, reversible, periplasmatic, no gene assigned.
- Glycerol 3-phosphate [extracellular space] ⇌ Glycerol 3-phosphate [periplasm]. Glycerol 3-phosphate diffusion extracellular to periplasm, no gene assigned.
- ATP [cytosol] + Glycerol 3-phosphate [periplasm] + H2O [cytosol] → ADP [cytosol] + Glycerol 3-phosphate [cytosol] + H+ [cytosol] + phosphate [cytosol]. sn-Glycerol 3-phosphate transport via ABC system, periplasmatic (EC 3.6.3.20), no gene assigned.
- Glycerol 3-phosphate [periplasm] + H+ [periplasm] → Glycerol 3-phosphate [cytosol] + H+ [cytosol]. glycerol-3-phosphate transport in via proton symport irreversible, periplasmatic, no gene assigned.
- Gly-Cys [extracellular space] ⇌ Gly-Cys [periplasm]. Gly-Cys diffusion extracellular to periplasm, no gene assigned.
- ATP [cytosol] + Gly-Cys [periplasm] + H2O [cytosol] → ADP [cytosol] + Gly-Cys [cytosol] + H+ [cytosol] + phosphate [cytosol]. Gly-Cys ABC transporter, periplasmatic, no gene assigned.
- Glycerol [extracellular space] ⇌ Glycerol [periplasm]. Glycerol diffusion extracellular to periplasm, no gene assigned.
- Glycerol [cytosol] ⇌ Glycerol [periplasm]. Glycerol Transport via Channel, periplasmatic, no gene assigned.
- Glycyl-L-glutamine [extracellular space] ⇌ Glycyl-L-glutamine [periplasm]. Glycyl-L-glutamine diffusion extracellular to periplasm, no gene assigned.
- ATP [cytosol] + Glycyl-L-glutamine [periplasm] + H2O [cytosol] → ADP [cytosol] + Glycyl-L-glutamine [cytosol] + H+ [cytosol] + phosphate [cytosol]. Glycyl-L-glutamine transport via ABC system, periplasmatic, no gene assigned.
- Glycyl-L-glutamate [extracellular space] ⇌ Glycyl-L-glutamate [periplasm]. Glycyl-L-glutamate diffusion extracellular to periplasm, no gene assigned.
- ATP [cytosol] + Glycyl-L-glutamate [periplasm] + H2O [cytosol] → ADP [cytosol] + Glycyl-L-glutamate [cytosol] + H+ [cytosol] + phosphate [cytosol]. Glycyl-L-glutamate transport via ABC system, periplasmatic, no gene assigned.
- Glycylleucine [extracellular space] ⇌ Glycylleucine [periplasm]. Glycylleucine diffusion extracellular to periplasm, no gene assigned.
- Glycylleucine [periplasm] + H+ [periplasm] → Glycylleucine [cytosol] + H+ [cytosol]. Transport of Glycylleucine by the Apical Pept1 Amino Acid Transporters, periplasmatic, no gene assigned.
- Glycyl-L-methionine [extracellular space] ⇌ Glycyl-L-methionine [periplasm]. Glycyl-L-methionine diffusion extracellular to periplasm, no gene assigned.
- ATP [cytosol] + Glycyl-L-methionine [periplasm] + H2O [cytosol] → ADP [cytosol] + Glycyl-L-methionine [cytosol] + H+ [cytosol] + phosphate [cytosol]. Glycyl-L-methionine transport via ABC system, periplasmatic, no gene assigned.
- Glycylphenylalanine [extracellular space] ⇌ Glycylphenylalanine [periplasm]. Glycylphenylalanine diffusion extracellular to periplasm, no gene assigned.
- ATP [cytosol] + Glycylphenylalanine [periplasm] + H2O [cytosol] → ADP [cytosol] + Glycylphenylalanine [cytosol] + H+ [cytosol] + phosphate [cytosol]. Glycyl-L-phenylalanine transport via ABC system, periplasmatic, no gene assigned.
- Glycylproline [extracellular space] ⇌ Glycylproline [periplasm]. Glycylproline diffusion extracellular to periplasm, no gene assigned.
- ATP [cytosol] + Glycylproline [periplasm] + H2O [cytosol] → ADP [cytosol] + Glycylproline [cytosol] + H+ [cytosol] + phosphate [cytosol]. Glycyl-L-proline transport via ABC system, periplasmatic, no gene assigned.
- Glycyl-L-tyrosine [extracellular space] ⇌ Glycyl-L-tyrosine [periplasm]. Glycyl-L-tyrosine diffusion extracellular to periplasm, no gene assigned.
- ATP [cytosol] + Glycyl-L-tyrosine [periplasm] + H2O [cytosol] → ADP [cytosol] + Glycyl-L-tyrosine [cytosol] + H+ [cytosol] + phosphate [cytosol]. Glycyl-L-tyrosine transport via ABC system, periplasmatic, no gene assigned.
- Glycine [extracellular space] ⇌ Glycine [periplasm]. Glycine diffusion extracellular to periplasm, no gene assigned.
- Glycine [periplasm] + H+ [periplasm] ⇌ Glycine [cytosol] + H+ [cytosol]. Glycine Reversible Transport via Proton Symport, periplasmatic, no gene assigned.
- Gemfibrozil 1-O-Beta-Glucuronide [extracellular space] ⇌ Gemfibrozil 1-O-Beta-Glucuronide [periplasm]. Gemfibrozil 1-O-Beta-Glucuronide diffusion extracellular to periplasm, no gene assigned.
- Gemfibrozil 1-O-Beta-Glucuronide [periplasm] + H+ [periplasm] → Gemfibrozil 1-O-Beta-Glucuronide [cytosol] + H+ [cytosol]. Glucuronate transport in via proton symport Gemfibrozil 1-O-Beta-Glucuronide, periplasmatic, no gene assigned.
- M3 Glucuronide [extracellular space] ⇌ M3 Glucuronide [periplasm]. M3 Glucuronide diffusion extracellular to periplasm, no gene assigned.
- M3 Glucuronide [periplasm] + H+ [periplasm] → M3 Glucuronide [cytosol] + H+ [cytosol]. Glucuronate transport in via proton symport M3 Glucuronide, periplasmatic, no gene assigned.
- Gemfibrozil M3 (Benzoic Acid Metabolite) [cytosol] → Gemfibrozil M3 (Benzoic Acid Metabolite) [periplasm]. beta-glucuronidase reaction product export Gemfibrozil M3 (Benzoic Acid Metabolite), periplasmatic, no gene assigned.
- Gemfibrozil M3 (Benzoic Acid Metabolite) [extracellular space] ⇌ Gemfibrozil M3 (Benzoic Acid Metabolite) [periplasm]. Gemfibrozil M3 (Benzoic Acid Metabolite) diffusion extracellular to periplasm, no gene assigned.
- M2 Glucuronide [extracellular space] ⇌ M2 Glucuronide [periplasm]. M2 Glucuronide diffusion extracellular to periplasm, no gene assigned.
- M2 Glucuronide [periplasm] + H+ [periplasm] → M2 Glucuronide [cytosol] + H+ [cytosol]. Glucuronate transport in via proton symport M2 Glucuronide, periplasmatic, no gene assigned.
- Gemfibrozil M2 (Benzyl Alcohol Metabolite) [cytosol] → Gemfibrozil M2 (Benzyl Alcohol Metabolite) [periplasm]. beta-glucuronidase reaction product export Gemfibrozil M2 (Benzyl Alcohol Metabolite), periplasmatic, no gene assigned.
- Gemfibrozil M2 (Benzyl Alcohol Metabolite) [extracellular space] ⇌ Gemfibrozil M2 (Benzyl Alcohol Metabolite) [periplasm]. Gemfibrozil M2 (Benzyl Alcohol Metabolite) diffusion extracellular to periplasm, no gene assigned.
- M1 Glucuronide [extracellular space] ⇌ M1 Glucuronide [periplasm]. M1 Glucuronide diffusion extracellular to periplasm, no gene assigned.
- M1 Glucuronide [periplasm] + H+ [periplasm] → M1 Glucuronide [cytosol] + H+ [cytosol]. Glucuronate transport in via proton symport M1 Glucuronide, periplasmatic, no gene assigned.
- Gemfibrozil M1 (4-Ring Hydroxylated Metabolite) [cytosol] → Gemfibrozil M1 (4-Ring Hydroxylated Metabolite) [periplasm]. beta-glucuronidase reaction product export Gemfibrozil M1 (4-Ring Hydroxylated Metabolite), periplasmatic, no gene assigned.
- Gemfibrozil M1 (4-Ring Hydroxylated Metabolite) [extracellular space] ⇌ Gemfibrozil M1 (4-Ring Hydroxylated Metabolite) [periplasm]. Gemfibrozil M1 (4-Ring Hydroxylated Metabolite) diffusion extracellular to periplasm, no gene assigned.
- Gemfibrozil [cytosol] → Gemfibrozil [periplasm]. beta-glucuronidase reaction product export Gemfibrozil, periplasmatic, no gene assigned.
- Gemfibrozil [extracellular space] ⇌ Gemfibrozil [periplasm]. Gemfibrozil diffusion extracellular to periplasm, no gene assigned.
- Guanosine [extracellular space] ⇌ Guanosine [periplasm]. Guanosine diffusion extracellular to periplasm, no gene assigned.
- Guanosine [periplasm] + H+ [periplasm] ⇌ Guanosine [cytosol] + H+ [cytosol]. Guanosine Transport in via Proton Symport Reversible, periplasmatic, no gene assigned.
- glucuronide-thiomethyl-acetaminophen conjugate [extracellular space] ⇌ glucuronide-thiomethyl-acetaminophen conjugate [periplasm]. glucuronide-thiomethyl-acetaminophen conjugate diffusion extracellular to periplasm, no gene assigned.
- glucuronide-thiomethyl-acetaminophen conjugate [periplasm] + H+ [periplasm] → glucuronide-thiomethyl-acetaminophen conjugate [cytosol] + H+ [cytosol]. Glucuronate transport in via proton symport glucuronide-thiomethyl-acetaminophen conjugate, periplasmatic, no gene assigned.
- H2O [extracellular space] ⇌ H2O [periplasm]. Water diffusion extracellular to periplasm, no gene assigned.
- H2O [periplasm] ⇌ H2O [cytosol]. H2O Transport via Diffusion, periplasmatic, no gene assigned.
- Hydrogen [cytosol] ⇌ Hydrogen [periplasm]. hydrogen transport, periplasmatic, no gene assigned.
- Hydrogen [extracellular space] ⇌ Hydrogen [periplasm]. Hydrogen diffusion extracellular to periplasm, no gene assigned.
- Hexadecanoate (n-C16:0) [extracellular space] ⇌ Hexadecanoate (n-C16:0) [periplasm]. Hexadecanoate (n-C16:0) diffusion extracellular to periplasm, no gene assigned.
- H+ [periplasm] + Hexadecanoate (n-C16:0) [periplasm] → H+ [cytosol] + Hexadecanoate (n-C16:0) [cytosol]. Hexadecanoate transport via proton symport, periplasmatic, no gene assigned.
- hexanesulfonate [extracellular space] ⇌ hexanesulfonate [periplasm]. hexanesulfonate diffusion extracellular to periplasm, no gene assigned.
- ATP [cytosol] + H2O [cytosol] + hexanesulfonate [periplasm] → ADP [cytosol] + H+ [cytosol] + hexanesulfonate [cytosol] + phosphate [cytosol]. hexanesulfonate transport via ABC system, periplasmatic, no gene assigned.
- ATP [cytosol] + H2O [cytosol] + Hg2+ [cytosol] → ADP [cytosol] + H+ [cytosol] + Hg2+ [periplasm] + phosphate [cytosol]. Mercury (Hg+2) ABC transporter, periplasmatic, no gene assigned.
- Hg2+ [extracellular space] ⇌ Hg2+ [periplasm]. Hg2+ diffusion extracellular to periplasm, no gene assigned.
- L-histidine [extracellular space] ⇌ L-histidine [periplasm]. L-histidine diffusion extracellular to periplasm, no gene assigned.
- L-histidine [cytosol] ⇌ L-histidine [periplasm]. Transport of L-Histidine by Y+ Transporter, periplasmatic, no gene assigned.
- ATP [cytosol] + H2O [cytosol] + L-histidine [periplasm] → ADP [cytosol] + H+ [cytosol] + L-histidine [cytosol] + phosphate [cytosol]. L-histidine transport via ABC system, periplasmatic (EC 3.6.3.21), no gene assigned.
- H+ [periplasm] + L-histidine [periplasm] → H+ [cytosol] + L-histidine [cytosol]. L histidine transport in via proton symport, periplasmatic, no gene assigned.
- Hesperetin 3,7-Diglucuronide [extracellular space] ⇌ Hesperetin 3,7-Diglucuronide [periplasm]. Hesperetin 3,7-Diglucuronide diffusion extracellular to periplasm, no gene assigned.
- H+ [periplasm] + Hesperetin 3,7-Diglucuronide [periplasm] → H+ [cytosol] + Hesperetin 3,7-Diglucuronide [cytosol]. Glucuronate transport in via proton symport Hesperetin 3 7-Diglucuronide, periplasmatic, no gene assigned.
- Hesperetin 3-O-Glucuronide 7-Sulfate [extracellular space] ⇌ Hesperetin 3-O-Glucuronide 7-Sulfate [periplasm]. Hesperetin 3-O-Glucuronide 7-Sulfate diffusion extracellular to periplasm, no gene assigned.
- H+ [periplasm] + Hesperetin 3-O-Glucuronide 7-Sulfate [periplasm] → H+ [cytosol] + Hesperetin 3-O-Glucuronide 7-Sulfate [cytosol]. Glucuronate transport in via proton symport Hesperetin 3-O-Glucuronide 7-Sulfate, periplasmatic, no gene assigned.
- Hesperetin 3-O-Glucuronide (Aglycone Of Hesperidin) [extracellular space] ⇌ Hesperetin 3-O-Glucuronide (Aglycone Of Hesperidin) [periplasm]. Hesperetin 3-O-Glucuronide (Aglycone Of Hesperidin) diffusion extracellular to periplasm, no gene assigned.
- H+ [periplasm] + Hesperetin 3-O-Glucuronide (Aglycone Of Hesperidin) [periplasm] → H+ [cytosol] + Hesperetin 3-O-Glucuronide (Aglycone Of Hesperidin) [cytosol]. Glucuronate transport in via proton symport Hesperetin 3-O-Glucuronide (Aglycone Of Hesperidin), periplasmatic, no gene assigned.
- Hesperetin 3-O-Glucuronide (Aglycone Of Hesperidin) [cytosol] → Hesperetin 3-O-Glucuronide (Aglycone Of Hesperidin) [periplasm]. beta-glucuronidase reaction product export Hesperetin 3-O-Glucuronide (Aglycone Of Hesperidin), periplasmatic, no gene assigned.
- Hesperetin 3-O-Sulfate [cytosol] → Hesperetin 3-O-Sulfate [periplasm]. beta-glucuronidase reaction product export Hesperetin 3-O-Sulfate, periplasmatic, no gene assigned.
- Hesperetin 3-O-Sulfate [extracellular space] ⇌ Hesperetin 3-O-Sulfate [periplasm]. Hesperetin 3-O-Sulfate diffusion extracellular to periplasm, no gene assigned.
- Hesperetin 7-O-Glucuronide 3-Sulfate [extracellular space] ⇌ Hesperetin 7-O-Glucuronide 3-Sulfate [periplasm]. Hesperetin 7-O-Glucuronide 3-Sulfate diffusion extracellular to periplasm, no gene assigned.
- H+ [periplasm] + Hesperetin 7-O-Glucuronide 3-Sulfate [periplasm] → H+ [cytosol] + Hesperetin 7-O-Glucuronide 3-Sulfate [cytosol]. Glucuronate transport in via proton symport Hesperetin 7-O-Glucuronide 3-Sulfate, periplasmatic, no gene assigned.
- Hesperetin 7-O-Glucuronide (Aglycone Of Hesperidin) [extracellular space] ⇌ Hesperetin 7-O-Glucuronide (Aglycone Of Hesperidin) [periplasm]. Hesperetin 7-O-Glucuronide (Aglycone Of Hesperidin) diffusion extracellular to periplasm, no gene assigned.
- H+ [periplasm] + Hesperetin 7-O-Glucuronide (Aglycone Of Hesperidin) [periplasm] → H+ [cytosol] + Hesperetin 7-O-Glucuronide (Aglycone Of Hesperidin) [cytosol]. Glucuronate transport in via proton symport Hesperetin 7-O-Glucuronide (Aglycone Of Hesperidin), periplasmatic, no gene assigned.
- Hesperetin 7-O-Glucuronide (Aglycone Of Hesperidin) [cytosol] → Hesperetin 7-O-Glucuronide (Aglycone Of Hesperidin) [periplasm]. beta-glucuronidase reaction product export Hesperetin 7-O-Glucuronide (Aglycone Of Hesperidin), periplasmatic, no gene assigned.
- Hesperetin 7-O-Sulfate [cytosol] → Hesperetin 7-O-Sulfate [periplasm]. beta-glucuronidase reaction product export Hesperetin 7-O-Sulfate, periplasmatic, no gene assigned.
- Hesperetin 7-O-Sulfate [extracellular space] ⇌ Hesperetin 7-O-Sulfate [periplasm]. Hesperetin 7-O-Sulfate diffusion extracellular to periplasm, no gene assigned.
- Hesperetin [cytosol] → Hesperetin [periplasm]. beta-glucuronidase reaction product export Hesperetin, periplasmatic, no gene assigned.
- Hesperetin [extracellular space] ⇌ Hesperetin [periplasm]. Hesperetin diffusion extracellular to periplasm, no gene assigned.
- Hypoxanthine [extracellular space] ⇌ Hypoxanthine [periplasm]. Hypoxanthine diffusion extracellular to periplasm, no gene assigned.
- Hypoxanthine [periplasm] → Hypoxanthine [cytosol]. Hypoxanthine transport irreversible, periplasmatic, no gene assigned.
- H+ [extracellular space] ⇌ H+ [periplasm]. proton diffusion extracellular to periplasm, no gene assigned.
- ibuprofen acyl glucuronide [extracellular space] ⇌ ibuprofen acyl glucuronide [periplasm]. ibuprofen acyl glucuronide diffusion extracellular to periplasm, no gene assigned.
- H+ [periplasm] + ibuprofen acyl glucuronide [periplasm] → H+ [cytosol] + ibuprofen acyl glucuronide [cytosol]. Glucuronate transport in via proton symport ibuprofen acyl glucuronide, periplasmatic, no gene assigned.
- ibuprofen-S [cytosol] → ibuprofen-S [periplasm]. beta-glucuronidase reaction product export ibuprofen-S, periplasmatic, no gene assigned.
- ibuprofen-S [extracellular space] ⇌ ibuprofen-S [periplasm]. ibuprofen-S diffusion extracellular to periplasm, no gene assigned.
- L-Idonate [extracellular space] ⇌ L-Idonate [periplasm]. L-Idonate diffusion extracellular to periplasm, no gene assigned.
- H+ [periplasm] + L-Idonate [periplasm] ⇌ H+ [cytosol] + L-Idonate [cytosol]. L-idonate transport via proton symport, reversible, periplasmatic (EC 3.6.3), no gene assigned.
- L-isoleucine [extracellular space] ⇌ L-isoleucine [periplasm]. L-isoleucine diffusion extracellular to periplasm, no gene assigned.
- ATP [cytosol] + H2O [cytosol] + L-isoleucine [periplasm] → ADP [cytosol] + H+ [cytosol] + L-isoleucine [cytosol] + phosphate [cytosol]. L-isoleucine transport via ABC system, periplasmatic, no gene assigned.
- H+ [periplasm] + L-isoleucine [periplasm] ⇌ H+ [cytosol] + L-isoleucine [cytosol]. L-isoleucine reversible transport via proton symport, periplasmatic, no gene assigned.
- Indomethacin Glucuronide [extracellular space] ⇌ Indomethacin Glucuronide [periplasm]. Indomethacin Glucuronide diffusion extracellular to periplasm, no gene assigned.
- H+ [periplasm] + Indomethacin Glucuronide [periplasm] → H+ [cytosol] + Indomethacin Glucuronide [cytosol]. Glucuronate transport in via proton symport Indomethacin Glucuronide, periplasmatic, no gene assigned.
- Indomethacin [cytosol] → Indomethacin [periplasm]. beta-glucuronidase reaction product export Indomethacin, periplasmatic, no gene assigned.
- Indomethacin [extracellular space] ⇌ Indomethacin [periplasm]. Indomethacin diffusion extracellular to periplasm, no gene assigned.
- indole-3-acetate [extracellular space] ⇌ indole-3-acetate [periplasm]. indole-3-acetate diffusion extracellular to periplasm, no gene assigned.
- H+ [periplasm] + indole-3-acetate [periplasm] ⇌ H+ [cytosol] + indole-3-acetate [cytosol]. Indole-3-acetate transport in via proton symport reversible, periplasmatic, no gene assigned.
- Indole [extracellular space] ⇌ Indole [periplasm]. Indole diffusion extracellular to periplasm, no gene assigned.
- H+ [periplasm] + Indole [periplasm] ⇌ H+ [cytosol] + Indole [cytosol]. Indole transport via proton symport, reversible, periplasmatic, no gene assigned.
- Inosine [extracellular space] ⇌ Inosine [periplasm]. Inosine diffusion extracellular to periplasm, no gene assigned.
- H+ [periplasm] + Inosine [periplasm] ⇌ H+ [cytosol] + Inosine [cytosol]. Inosine Transport in via Proton Symport, Reversible, periplasmatic, no gene assigned.
- Indanyl Glucuronide M1 [extracellular space] ⇌ Indanyl Glucuronide M1 [periplasm]. Indanyl Glucuronide M1 diffusion extracellular to periplasm, no gene assigned.
- H+ [periplasm] + Indanyl Glucuronide M1 [periplasm] → H+ [cytosol] + Indanyl Glucuronide M1 [cytosol]. Glucuronate transport in via proton symport Indanyl Glucuronide M1, periplasmatic, no gene assigned.
- Indinavir [cytosol] → Indinavir [periplasm]. beta-glucuronidase reaction product export Indinavir, periplasmatic, no gene assigned.
- Indinavir [extracellular space] ⇌ Indinavir [periplasm]. Indinavir diffusion extracellular to periplasm, no gene assigned.
- Isethionic acid [extracellular space] ⇌ Isethionic acid [periplasm]. Isethionic acid diffusion extracellular to periplasm, no gene assigned.
- ATP [cytosol] + H2O [cytosol] + Isethionic acid [periplasm] → ADP [cytosol] + H+ [cytosol] + Isethionic acid [cytosol] + phosphate [cytosol]. isethionate transport via ABC system, periplasmatic, no gene assigned.
- Isoniazid [extracellular space] ⇌ Isoniazid [periplasm]. Isoniazid diffusion extracellular to periplasm, no gene assigned.
- Isoniazid [periplasm] ⇌ Isoniazid [cytosol]. Isoniazid permease, periplasmatic, no gene assigned.
- Isosorbide 5-Mononitrate 2-Beta-D-Glucuronide [extracellular space] ⇌ Isosorbide 5-Mononitrate 2-Beta-D-Glucuronide [periplasm]. Isosorbide 5-Mononitrate 2-Beta-D-Glucuronide diffusion extracellular to periplasm, no gene assigned.
- H+ [periplasm] + Isosorbide 5-Mononitrate 2-Beta-D-Glucuronide [periplasm] → H+ [cytosol] + Isosorbide 5-Mononitrate 2-Beta-D-Glucuronide [cytosol]. Glucuronate transport in via proton symport Isosorbide 5-Mononitrate 2-Beta-D-Glucuronide, periplasmatic, no gene assigned.
- Isosorbide 5-Mononitrate [cytosol] → Isosorbide 5-Mononitrate [periplasm]. beta-glucuronidase reaction product export Isosorbide 5-Mononitrate, periplasmatic, no gene assigned.
- Isosorbide 5-Mononitrate [extracellular space] ⇌ Isosorbide 5-Mononitrate [periplasm]. Isosorbide 5-Mononitrate  diffusion extracellular to periplasm, no gene assigned.
- Ketoprofen Glucuronide [extracellular space] ⇌ Ketoprofen Glucuronide [periplasm]. Ketoprofen Glucuronide diffusion extracellular to periplasm, no gene assigned.
- H+ [periplasm] + Ketoprofen Glucuronide [periplasm] → H+ [cytosol] + Ketoprofen Glucuronide [cytosol]. Glucuronate transport in via proton symport Ketoprofen Glucuronide, periplasmatic, no gene assigned.
- Ketoprofen (2-(3-Benzoylphenyl)Propionic Acid) [cytosol] → Ketoprofen (2-(3-Benzoylphenyl)Propionic Acid) [periplasm]. beta-glucuronidase reaction product export Ketoprofen (2-(3-Benzoylphenyl)Propionic Acid), periplasmatic, no gene assigned.
- Ketoprofen (2-(3-Benzoylphenyl)Propionic Acid) [extracellular space] ⇌ Ketoprofen (2-(3-Benzoylphenyl)Propionic Acid) [periplasm]. Ketoprofen (2-(3-Benzoylphenyl)Propionic Acid) diffusion extracellular to periplasm, no gene assigned.
- potassium [extracellular space] ⇌ potassium [periplasm]. potassium diffusion extracellular to periplasm, no gene assigned.
- potassium [periplasm] ⇌ potassium [cytosol]. potassium transport via uniport reversible (facilitated diffusion), periplasmatic, no gene assigned.
- H+ [periplasm] + potassium [cytosol] → H+ [cytosol] + potassium [periplasm]. potassium proton antiporter irreversible, periplasmatic, no gene assigned.
- Lactulose [extracellular space] ⇌ Lactulose [periplasm]. Lactulose diffusion extracellular to periplasm, no gene assigned.
- H+ [periplasm] + Lactulose [periplasm] ⇌ H+ [cytosol] + Lactulose [cytosol]. Lactulose transport via proton symport, periplasmatic, no gene assigned.
- D-lactate [extracellular space] ⇌ D-lactate [periplasm]. D-lactate diffusion extracellular to periplasm, no gene assigned.
- H+ [periplasm] + D-lactate [periplasm] ⇌ H+ [cytosol] + D-lactate [cytosol]. D-Lactate Transport via Proton Symport, periplasmatic, no gene assigned.
- L-lactate [extracellular space] ⇌ L-lactate [periplasm]. L-lactate diffusion extracellular to periplasm, no gene assigned.
- H+ [periplasm] + L-lactate [periplasm] ⇌ H+ [cytosol] + L-lactate [cytosol]. L-Lactate Reversible Transport via Proton Symport, periplasmatic, no gene assigned.
- Lactose [extracellular space] ⇌ Lactose [periplasm]. Lactose diffusion extracellular to periplasm, no gene assigned.
- ATP [cytosol] + H2O [cytosol] + Lactose [periplasm] → ADP [cytosol] + H+ [cytosol] + Lactose [cytosol] + phosphate [cytosol]. lactose transport via ABC system (import), periplasmatic, no gene assigned.
- H+ [periplasm] + Lactose [periplasm] ⇌ H+ [cytosol] + Lactose [cytosol]. Lactose transport via proton symport, periplasmatic, no gene assigned.
- L-cysteate(1-) [extracellular space] ⇌ L-cysteate(1-) [periplasm]. L-cysteate(1-) diffusion extracellular to periplasm, no gene assigned.
- L-cysteate(1-) [periplasm] + ATP [cytosol] + H2O [cytosol] → L-cysteate(1-) [cytosol] + ADP [cytosol] + H+ [cytosol] + phosphate [cytosol]. L-cysteate transport via ABC system, periplasmatic, no gene assigned.
- L-leucine [extracellular space] ⇌ L-leucine [periplasm]. L-leucine diffusion extracellular to periplasm, no gene assigned.
- ATP [cytosol] + H2O [cytosol] + L-leucine [periplasm] → ADP [cytosol] + H+ [cytosol] + L-leucine [cytosol] + phosphate [cytosol]. L-leucine transport via ABC system, periplasmatic, no gene assigned.
- H+ [periplasm] + L-leucine [periplasm] ⇌ H+ [cytosol] + L-leucine [cytosol]. L-leucine reversible transport via proton symport, periplasmatic, no gene assigned.
- Losartan-E3174/ losartan-M6 [cytosol] → Losartan-E3174/ losartan-M6 [periplasm]. beta-glucuronidase reaction product export Losartan-E3174/ losartan-M6, periplasmatic, no gene assigned.
- Losartan-E3174/ losartan-M6 [extracellular space] ⇌ Losartan-E3174/ losartan-M6 [periplasm]. Losartan-E3174/ losartan-M6 diffusion extracellular to periplasm, no gene assigned.
- Losartan-N1-glucuronide [extracellular space] ⇌ Losartan-N1-glucuronide [periplasm]. Losartan-N1-glucuronide diffusion extracellular to periplasm, no gene assigned.
- H+ [periplasm] + Losartan-N1-glucuronide [periplasm] → H+ [cytosol] + Losartan-N1-glucuronide [cytosol]. Glucuronate transport in via proton symport Losartan-N1-glucuronide, periplasmatic, no gene assigned.
- Losartan-M4 (glucuronide derivative) [extracellular space] ⇌ Losartan-M4 (glucuronide derivative) [periplasm]. Losartan-M4 (glucuronide derivative) diffusion extracellular to periplasm, no gene assigned.
- H+ [periplasm] + Losartan-M4 (glucuronide derivative) [periplasm] → H+ [cytosol] + Losartan-M4 (glucuronide derivative) [cytosol]. Glucuronate transport in via proton symport Losartan-M4 (glucuronide derivative), periplasmatic, no gene assigned.
- Losartan-N2-glucuronide / Losartan-M7 [extracellular space] ⇌ Losartan-N2-glucuronide / Losartan-M7 [periplasm]. Losartan-N2-glucuronide / Losartan-M7 diffusion extracellular to periplasm, no gene assigned.
- H+ [periplasm] + Losartan-N2-glucuronide / Losartan-M7 [periplasm] → H+ [cytosol] + Losartan-N2-glucuronide / Losartan-M7 [cytosol]. Glucuronate transport in via proton symport Losartan-N2-glucuronide / Losartan-M7, periplasmatic, no gene assigned.
- Losartan [cytosol] → Losartan [periplasm]. beta-glucuronidase reaction product export Losartan, periplasmatic, no gene assigned.
- Losartan [extracellular space] ⇌ Losartan [periplasm]. Losartan diffusion extracellular to periplasm, no gene assigned.
- Maltohexaose [extracellular space] ⇌ Maltohexaose [periplasm]. Maltohexaose diffusion extracellular to periplasm, no gene assigned.
- ATP [cytosol] + H2O [cytosol] + Maltohexaose [periplasm] → ADP [cytosol] + H+ [cytosol] + Maltohexaose [cytosol] + phosphate [cytosol]. maltohexaose transport via ABC system, periplasmatic, no gene assigned.
- maltotriose [extracellular space] ⇌ maltotriose [periplasm]. maltotriose diffusion extracellular to periplasm, no gene assigned.
- ATP [cytosol] + H2O [cytosol] + maltotriose [periplasm] → ADP [cytosol] + H+ [cytosol] + maltotriose [cytosol] + phosphate [cytosol]. Maltotriose transport via ABC system, periplasmatic (EC 3.6.3), no gene assigned.
- Maltose [extracellular space] ⇌ Maltose [periplasm]. Maltose diffusion extracellular to periplasm, no gene assigned.
- ATP [cytosol] + H2O [cytosol] + Maltose [periplasm] → ADP [cytosol] + H+ [cytosol] + Maltose [cytosol] + phosphate [cytosol]. maltose transport via ABC system, periplasmatic (EC 3.6.3.19), no gene assigned.
- Maltose [periplasm] + Phosphoenolpyruvate [cytosol] → Maltose 6-phosphate [cytosol] + Pyruvate [cytosol]. maltose transport via PEP:Pyr PTS, periplasmatic, no gene assigned.
- L-malate [extracellular space] ⇌ L-malate [periplasm]. (S)-malate(2-) diffusion extracellular to periplasm, no gene assigned.
- 2 H+ [periplasm] + L-malate [periplasm] → 2 H+ [cytosol] + L-malate [cytosol]. Malate transport via proton symport (2 H), periplasmatic, no gene assigned.
- D-Mannose 6-phosphate [extracellular space] ⇌ D-Mannose 6-phosphate [periplasm]. D-Mannose 6-phosphate diffusion extracellular to periplasm, no gene assigned.
- D-Mannose 6-phosphate [periplasm] + 2 phosphate [cytosol] → D-Mannose 6-phosphate [cytosol] + 2 phosphate [periplasm]. Mannose-6-phosphate transport via phosphate antiport, periplasmatic, no gene assigned.
- mannotriose (beta-1,4) [extracellular space] ⇌ mannotriose (beta-1,4) [periplasm]. mannotriose (beta-1,4) diffusion extracellular to periplasm, no gene assigned.
- ATP [cytosol] + H2O [cytosol] + mannotriose (beta-1,4) [periplasm] → ADP [cytosol] + H+ [cytosol] + mannotriose (beta-1,4) [cytosol] + phosphate [cytosol]. mannotriose transport via ABC transporter, periplasmatic, no gene assigned.
- D-Mannose [extracellular space] ⇌ D-Mannose [periplasm]. D-Mannose diffusion extracellular to periplasm, no gene assigned.
- ATP [cytosol] + H2O [cytosol] + D-Mannose [periplasm] → ADP [cytosol] + H+ [cytosol] + D-Mannose [cytosol] + phosphate [cytosol]. mannose transport via ABC transporter, periplasmatic, no gene assigned.
- D-Mannose [periplasm] + Phosphoenolpyruvate [cytosol] → D-Mannose 6-phosphate [cytosol] + Pyruvate [cytosol]. D-mannose transport via PEP:Pyr PTS, periplasmatic, no gene assigned.
- Midazolam-Glucuronide [extracellular space] ⇌ Midazolam-Glucuronide [periplasm]. Midazolam-Glucuronide diffusion extracellular to periplasm, no gene assigned.
- H+ [periplasm] + Midazolam-Glucuronide [periplasm] → H+ [cytosol] + Midazolam-Glucuronide [cytosol]. Glucuronate transport in via proton symport Midazolam-glucuronide, periplasmatic, no gene assigned.
- Midazolam Glucuronide [extracellular space] ⇌ Midazolam Glucuronide [periplasm]. Midazolam Glucuronide diffusion extracellular to periplasm, no gene assigned.
- H+ [periplasm] + Midazolam Glucuronide [periplasm] → H+ [cytosol] + Midazolam Glucuronide [cytosol]. Glucuronate transport in via proton symport Midazolam Glucuronide, periplasmatic, no gene assigned.
- Midazolam [cytosol] → Midazolam [periplasm]. beta-glucuronidase reaction product export Midazolam, periplasmatic, no gene assigned.
- Midazolam [extracellular space] ⇌ Midazolam [periplasm]. Midazolam diffusion extracellular to periplasm, no gene assigned.
- Melibiose [extracellular space] ⇌ Melibiose [periplasm]. Melibiose diffusion extracellular to periplasm, no gene assigned.
- H+ [periplasm] + Melibiose [periplasm] ⇌ H+ [cytosol] + Melibiose [cytosol]. Melibiose transport in via symport, reversible, periplasmatic, no gene assigned.
- methanol [extracellular space] ⇌ methanol [periplasm]. methanol diffusion extracellular to periplasm, no gene assigned.
- methanol [periplasm] ⇌ methanol [cytosol]. Methanol Diffusion, periplasmatic, no gene assigned.
- L-methionyl-L-alanine [extracellular space] ⇌ L-methionyl-L-alanine [periplasm]. L-methionyl-L-alanine diffusion extracellular to periplasm, no gene assigned.
- ATP [cytosol] + H2O [cytosol] + L-methionyl-L-alanine [periplasm] → ADP [cytosol] + H+ [cytosol] + L-methionyl-L-alanine [cytosol] + phosphate [cytosol]. L-methionyl-L-alanine transport via ABC system, periplasmatic, no gene assigned.
- L-methionine-R-sulfoxide [extracellular space] ⇌ L-methionine-R-sulfoxide [periplasm]. L-methionine-R-sulfoxide diffusion extracellular to periplasm, no gene assigned.
- ATP [cytosol] + H2O [cytosol] + L-methionine-R-sulfoxide [periplasm] → ADP [cytosol] + H+ [cytosol] + L-methionine-R-sulfoxide [cytosol] + phosphate [cytosol]. L-methionine R-oxide transport via ABC system, periplasmatic, no gene assigned.
- L-Methionine Sulfoxide [extracellular space] ⇌ L-Methionine Sulfoxide [periplasm]. L-Methionine Sulfoxide diffusion extracellular to periplasm, no gene assigned.
- ATP [cytosol] + H2O [cytosol] + L-Methionine Sulfoxide [periplasm] → ADP [cytosol] + H+ [cytosol] + L-Methionine Sulfoxide [cytosol] + phosphate [cytosol]. L-methionine S-oxide transport via ABC system, periplasmatic, no gene assigned.
- D-Methionine [extracellular space] ⇌ D-Methionine [periplasm]. D-Methionine diffusion extracellular to periplasm, no gene assigned.
- ATP [cytosol] + H2O [cytosol] + D-Methionine [periplasm] → ADP [cytosol] + H+ [cytosol] + D-Methionine [cytosol] + phosphate [cytosol]. D-methionine transport via ABC system, periplasmatic, no gene assigned.
- L-methionine [extracellular space] ⇌ L-methionine [periplasm]. L-methionine diffusion extracellular to periplasm, no gene assigned.
- ATP [cytosol] + H2O [cytosol] + L-methionine [periplasm] → ADP [cytosol] + H+ [cytosol] + L-methionine [cytosol] + phosphate [cytosol]. L-methionine transport via ABC system, periplasmatic, no gene assigned.
- magnesium [extracellular space] ⇌ magnesium [periplasm]. magnesium diffusion extracellular to periplasm, no gene assigned.
- ATP [cytosol] + H2O [cytosol] + magnesium [periplasm] → ADP [cytosol] + H+ [cytosol] + magnesium [cytosol] + phosphate [cytosol]. magnesium transport via ABC system, periplasmatic, no gene assigned.
- magnesium [cytosol] ⇌ magnesium [periplasm]. magnesium transport in/out via permease (no H+), periplasmatic, no gene assigned.
- Misonidazole Glucuronide [extracellular space] ⇌ Misonidazole Glucuronide [periplasm]. Misonidazole Glucuronide diffusion extracellular to periplasm, no gene assigned.
- H+ [periplasm] + Misonidazole Glucuronide [periplasm] → H+ [cytosol] + Misonidazole Glucuronide [cytosol]. Glucuronate transport in via proton symport Misonidazole Glucuronide, periplasmatic, no gene assigned.
- Misonidazole [cytosol] → Misonidazole [periplasm]. beta-glucuronidase reaction product export Misonidazole, periplasmatic, no gene assigned.
- Misonidazole [extracellular space] ⇌ Misonidazole [periplasm]. Misonidazole diffusion extracellular to periplasm, no gene assigned.
- Menaquinone 8 [cytosol] ⇌ Menaquinone 8 [periplasm]. Menaquinone Secretion/ Uptake (Menaquinone 8), periplasmatic, no gene assigned.
- Menaquinone 8 [extracellular space] ⇌ Menaquinone 8 [periplasm]. Menaquinone 8 diffusion extracellular to periplasm, no gene assigned.
- Mn2+ [extracellular space] ⇌ Mn2+ [periplasm]. Mn2+ diffusion extracellular to periplasm, no gene assigned.